blankName (JBiaggi/GECKO): Propanoate metabolism
Organism: Yarrowia lipolytica CLIB122
6 reactions and 5 genes.

- H2O [mitochondrion] + oxaloacetate [mitochondrion] + propionyl-CoA [mitochondrion] + 0.0847937 prot_Q6C7I2 [cytoplasm] => H+_p+1 [mitochondrion] + coenzyme A [mitochondrion] + 2-methylcitrate [mitochondrion]. 2-methylcitrate synthase, encoded by YALI0E00638g.
- 2-methylcitrate [mitochondrion] + 9.85986 prot_Q6C354 [cytoplasm] => (2S,3R)-3-hydroxybutane-1,2,3-tricarboxylic acid [mitochondrion]. 2-methylcitrate dehydratase, encoded by YALI0F02497g.
- (2S,3R)-3-hydroxybutane-1,2,3-tricarboxylic acid [mitochondrion] + 2.8598 prot_Q6C354 [cytoplasm] => 2-methylcitrate [mitochondrion]. 2-methylcitrate dehydratase (reversible), encoded by YALI0F02497g.
- (2S,3R)-3-hydroxybutane-1,2,3-tricarboxylic acid [mitochondrion] + 0.353269 prot_P41555 [cytoplasm] => pyruvate [mitochondrion] + succinate [mitochondrion]. methylisocitrate lyase, encoded by YALI0C16885g.
- (2S,3R)-3-hydroxybutane-1,2,3-tricarboxylic acid [mitochondrion] + 0.877276 prot_Q6BZP5 [cytoplasm] => pyruvate [mitochondrion] + succinate [mitochondrion]. methylisocitrate lyase, encoded by YALI0F31999g.
- H2O [mitochondrion] + oxaloacetate [mitochondrion] + propionyl-CoA [mitochondrion] + 0.062261 prot_Q6C793 [cytoplasm] => H+_p+1 [mitochondrion] + coenzyme A [mitochondrion] + 2-methylcitrate [mitochondrion]. 2-methylcitrate synthase, encoded by YALI0E02684g.

Genes: YALI0F02497g, YALI0E00638g, YALI0E02684g, YALI0C16885g, YALI0F31999g